Metabolic pathways - Hemiscyllium ocellatum (epaulette shark) (part 11 of 12)
KEGG pathway hoc01100
Organism: Hemiscyllium ocellatum (epaulette shark) (Eukaryotes > Animals > other Vertebrates > Cartilaginous fishes)
Derived from the reference map by orthology, which does not show that the pathway is active here.

## Further reactions
  Prostaglandin G2 <=> Arachidonate. Arachidonate + 2 Oxygen <=> Prostaglandin G2 (R01590, EC 1.14.99.1). Catalysed by prostaglandin-endoperoxide synthase 1: 132825836; prostaglandin-endoperoxide synthase 2: 132819043.
  Arachidonate <=> Phosphatidylcholine. Phosphatidylcholine + H2O <=> 1-Acyl-sn-glycero-3-phosphocholine + Arachidonate (R01317, EC 3.1.1.4). Catalysed by secretory phospholipase A2: 132817302, pla2g12a, 132825295, 132827251, 132827412, pla2g1b, proca1, 132834965, pla2g12b; cytosolic phospholipase A2: 132818040, 132819041; calcium-independent phospholipase A2: pla2g6; HRAS-like suppressor 3: 132805498, 132814498, 132836146, 132836170, 132836171, 132836172.
  Arachidonate <=> 12(S)-HPETE. Arachidonate + Oxygen <=> 12(S)-HPETE (R01596, EC 1.13.11.31). Catalysed by arachidonate 12-lipoxygenase: alox12 (132835132), 132835215.
  12(S)-HPETE <=> Hepoxilin A3 (R07039, EC 5.4.4.7). Catalysed by hydroperoxy icosatetraenoate dehydratase/isomerase: 132835331.
  12(S)-HPETE <=> Hepoxilin B3 (R07040, EC 5.4.4.7). Catalysed by hydroperoxy icosatetraenoate dehydratase/isomerase: 132835331.
  Arachidonate <=> 14,15-EET. Arachidonate + Oxygen + NADPH + H+ <=> 14,15-EET + NADP+ + H2O (R07048, EC 1.14.14.1). Catalysed by cytochrome P450 family 2 subfamily C: 132836798; cytochrome P450 family 2 subfamily C8: 132836750.
  Arachidonate <=> 11,12-EET. Arachidonate + Oxygen + NADPH + H+ <=> 11,12-EET + NADP+ + H2O (R07050, EC 1.14.14.1). Catalysed by cytochrome P450 family 2 subfamily C: 132836798; cytochrome P450 family 2 subfamily C8: 132836750.
  Arachidonate <=> 8,9-EET. Arachidonate + Oxygen + NADPH + H+ <=> 8,9-EET + NADP+ + H2O (R07051, EC 1.14.14.1). Catalysed by cytochrome P450 family 2 subfamily C: 132836798.
  Arachidonate <=> 5,6-EET. Arachidonate + Oxygen + NADPH + H+ <=> 5,6-EET + NADP+ + H2O (R07052, EC 1.14.14.1). Catalysed by cytochrome P450 family 2 subfamily C: 132836798.
  Prostaglandin H2 <=> Prostaglandin I2 (R02267, EC 5.3.99.4). Catalysed by prostacyclin synthase: ptgis (132822937).
  Prostaglandin D2 <=> Prostaglandin H2. Prostaglandin H2 <=> Prostaglandin D2 (R02266, EC 5.3.99.2). Catalysed by prostaglandin-H2 D-isomerase: 132826000; prostaglandin-H2 D-isomerase / glutathione transferase: 132833365.
  Thromboxane A2 <=> Prostaglandin H2. Prostaglandin H2 <=> Thromboxane A2 (R02268, EC 5.3.99.5). Catalysed by thromboxane-A synthase: tbxas1 (132825015).
  Nicotinamide-beta-riboside <=> Nicotinamide. Nicotinamide-beta-riboside + Orthophosphate <=> Nicotinamide + alpha-D-Ribose 1-phosphate (R02294, EC 2.4.2.1). Catalysed by purine-nucleoside phosphorylase: 132808021, pnp4a, pnp6.
  Nicotinamide-beta-riboside <=> Nicotinamide D-ribonucleotide. Nicotinamide D-ribonucleotide + H2O <=> Nicotinamide-beta-riboside + Orthophosphate (R02323, EC 3.1.3.5). Catalysed by 5'-nucleotidase: 132811747, 132824418, 132825359, nt5c2a, 132830108, 132834839, 132836067, 132836945; 5'-nucleotidase: nt5e.
  Nicotinamide D-ribonucleotide <=> NAD+. NAD+ + H2O <=> AMP + Nicotinamide D-ribonucleotide (R00103, EC 3.6.1.22, 3.6.1.9). Catalysed by ectonucleotide pyrophosphatase/phosphodiesterase family member 1/3: 132833011, 132835573; NAD+ diphosphatase: nudt12, nudt13.
  Nicotinamide D-ribonucleotide <=> NAD+. ATP + Nicotinamide D-ribonucleotide <=> Diphosphate + NAD+ (R00137, EC 2.7.7.1, 2.7.7.18). Catalysed by nicotinamide mononucleotide adenylyltransferase: nmnat2, nmnat3, nmnat1.
  Nicotinamide D-ribonucleotide <=> Nicotinamide. Nicotinamide D-ribonucleotide + Diphosphate <=> Nicotinamide + 5-Phospho-alpha-D-ribose 1-diphosphate (R01271, EC 2.4.2.12). Catalysed by nicotinamide phosphoribosyltransferase: nampt2 (132822481), nampt1 (132824988).
  Nicotinamide-beta-riboside <=> Nicotinamide D-ribonucleotide. ATP + Nicotinamide-beta-riboside <=> ADP + Nicotinamide D-ribonucleotide (R02324, EC 2.7.1.22). Catalysed by nicotinamide/nicotinate riboside kinase: 132823793, mibp.
  Bilirubin <=> Bilirubin beta-diglucuronide. 2 UDP-glucuronate + Bilirubin <=> 2 UDP + Bilirubin beta-diglucuronide (R02389, EC 2.4.1.17). Catalysed by glucuronosyltransferase: 132814027, 132817239, 132817240, 132823138, 132825160, 132834154, 132834155, 132834187, 132834188, 132834189, 132834242, 132834365, 132834366.
  Bilirubin <=> Biliverdin. Bilirubin + NAD+ <=> Biliverdin + NADH + H+ (R02391, EC 1.3.1.24). Catalysed by biliverdin reductase: blvra (132815746); biliverdin reductase / flavin reductase: blvrb (132836604).
  Bilirubin <=> Biliverdin. Bilirubin + NADP+ <=> Biliverdin + NADPH + H+ (R02393, EC 1.3.1.24). Catalysed by biliverdin reductase: blvra; biliverdin reductase / flavin reductase: blvrb.
  Cysteamine <=> Hypotaurine. Cysteamine + Oxygen <=> Hypotaurine (R02467, EC 1.13.11.19). Catalysed by cysteamine dioxygenase: adoa (132826201).
  Deoxycytidine <=> Deoxyuridine. Deoxycytidine + H2O <=> Deoxyuridine + Ammonia (R02485, EC 3.5.4.5). Catalysed by cytidine deaminase: 132831140.
  Deoxyuridine <=> dUMP. ATP + Deoxyuridine <=> ADP + dUMP (R02099, EC 2.7.1.21). Catalysed by thymidine kinase: tk2, tk1.
  Deoxyuridine <=> dUMP. dUMP + H2O <=> Deoxyuridine + Orthophosphate (R02102, EC 3.1.3.5, 3.1.3.89). Catalysed by 5'-nucleotidase: 132811747, 132824418, 132825359, nt5c2a, 132830108, 132834839, 132836067, 132836945; 5'-deoxynucleotidase: hddc2; 5'-nucleotidase: nt5e.
  Deoxyuridine <=> Uracil. Deoxyuridine + Orthophosphate <=> Uracil + 2-Deoxy-D-ribose 1-phosphate (R02484, EC 2.4.2.3, 2.4.2.4, 2.4.2.1). Catalysed by uridine phosphorylase: 132817352, 132832236; thymidine phosphorylase: tymp; purine-nucleoside phosphorylase: 132808021, pnp4a, pnp6.
  (R)-Lactaldehyde <=> Methylglyoxal. (R)-Lactaldehyde + NAD+ <=> Methylglyoxal + NADH + H+ (R02527, EC 1.1.1.79). Catalysed by glyoxylate/hydroxypyruvate reductase: 132829179, 132829186.
  (R)-S-Lactoylglutathione <=> Methylglyoxal. (R)-S-Lactoylglutathione <=> Glutathione + Methylglyoxal (R02530, EC 4.4.1.5). Catalysed by lactoylglutathione lyase: glo1 (132830538).
  Prostaglandin F2alpha <=> Prostaglandin E2. Prostaglandin F2alpha + NADP+ <=> Prostaglandin E2 + NADPH + H+ (R02581, EC 1.1.1.184, 1.1.1.189). Catalysed by carbonyl reductase 1: cbr1.
  Prostaglandin E2 <=> Prostaglandin H2. Prostaglandin H2 <=> Prostaglandin E2 (R02265, EC 5.3.99.3). Catalysed by microsomal prostaglandin-E synthase 2: ptgesl (132825723); microsomal prostaglandin-E synthase 1: ptges (132825918), 132832535; cytosolic prostaglandin-E synthase: 132805863.
  N-Trimethyl-2-aminoethylphosphonate <=> CMP-N-trimethyl-2-aminoethylphosphonate. CTP + N-Trimethyl-2-aminoethylphosphonate <=> Diphosphate + CMP-N-trimethyl-2-aminoethylphosphonate (R02590, EC 2.7.7.15). Catalysed by choline-phosphate cytidylyltransferase: 132820733, 132821804.
  CMP-N-trimethyl-2-aminoethylphosphonate <=> Diacylglyceryl-N-trimethyl-2-aminoethylphosphonate. CMP-N-trimethyl-2-aminoethylphosphonate + 1,2-Diacyl-sn-glycerol <=> CMP + Diacylglyceryl-N-trimethyl-2-aminoethylphosphonate (R04922, EC 2.7.8.2). Catalysed by diacylglycerol cholinephosphotransferase: chpt1; choline/ethanolamine phosphotransferase: 132828475.
  beta-D-Fructose 2,6-bisphosphate <=> beta-D-Fructose 6-phosphate. beta-D-Fructose 2,6-bisphosphate + H2O <=> beta-D-Fructose 6-phosphate + Orthophosphate (R02731, EC 3.1.3.46). Catalysed by 6-phosphofructo-2-kinase / fructose-2,6-biphosphatase 3: pfkfb3 (132826649); fructose-2,6-bisphosphatase: 132826607.
  beta-D-Fructose 6-phosphate <=> alpha-D-Glucose 6-phosphate. alpha-D-Glucose 6-phosphate <=> beta-D-Fructose 6-phosphate (R02740, EC 5.3.1.9). Catalysed by glucose-6-phosphate isomerase: gpib.
  2-Deoxy-D-ribose 1-phosphate <=> 2-Deoxy-D-ribose 5-phosphate (R02749, EC 5.4.2.7). Catalysed by phosphoglucomutase / phosphopentomutase: pgm2.
  2-Deoxy-D-ribose 5-phosphate <=> D-Glyceraldehyde 3-phosphate. 2-Deoxy-D-ribose 5-phosphate <=> D-Glyceraldehyde 3-phosphate + Acetaldehyde (R01066, EC 4.1.2.4). Catalysed by deoxyribose-phosphate aldolase: dera (132826921).
  2-Deoxy-D-ribose 5-phosphate <=> Deoxyribose. 2-Deoxy-D-ribose 5-phosphate + ADP <=> Deoxyribose + ATP (R02750, EC 2.7.1.15). Catalysed by ribokinase: rbks.
  (3R)-3-Hydroxyacyl-[acyl-carrier protein] <=> trans-2,3-Dehydroacyl-[acyl-carrier protein]. (3R)-3-Hydroxyacyl-[acyl-carrier protein] <=> trans-2,3-Dehydroacyl-[acyl-carrier protein] + H2O (R10208, EC 4.2.1.-). Catalysed by 3-hydroxyacyl-thioester dehydratase, animal type: 132822128.
  P1,P4-Bis(5'-xanthosyl) tetraphosphate <=> XTP. P1,P4-Bis(5'-xanthosyl) tetraphosphate + H2O <=> XTP + Xanthosine 5'-phosphate (R02805, EC 3.6.1.17). Catalysed by bis(5'-nucleosidyl)-tetraphosphatase: nudt2.
  XTP <=> Xanthosine 5'-phosphate. XTP + H2O <=> Xanthosine 5'-phosphate + Diphosphate (R02720, EC 3.6.1.66). Catalysed by XTP/dITP diphosphohydrolase: itpa.
  21-Deoxycortisol <=> Cortisol. 21-Deoxycortisol + [Reduced NADPH---hemoprotein reductase] + Oxygen <=> Cortisol + [Oxidized NADPH---hemoprotein reductase] + H2O (R02838, EC 1.14.14.16). Catalysed by steroid 21-monooxygenase: cyp21a2.
  5-Hydroxyindoleacetaldehyde <=> Serotonin. Serotonin + H2O + Oxygen <=> 5-Hydroxyindoleacetaldehyde + Ammonia + Hydrogen peroxide (R02908, EC 1.4.3.4). Catalysed by monoamine oxidase: 132820063, maoa, 132835207.
  Pantetheine <=> Pantetheine 4'-phosphate. ATP + Pantetheine <=> ADP + Pantetheine 4'-phosphate (R02971, EC 2.7.1.33). Catalysed by type II pantothenate kinase: 132817858, 132823157, 132826222.
  Leukotriene B4 <=> Leukotriene A4. Leukotriene A4 + H2O <=> Leukotriene B4 (R03057, EC 3.3.2.6). Catalysed by leukotriene-A4 hydrolase: lta4h (132826957).
  Leukotriene A4 <=> 5(S)-HPETE. 5(S)-HPETE <=> Leukotriene A4 + H2O (R03058, EC 1.13.11.34). Catalysed by arachidonate 5-lipoxygenase: alox5a (132835112).
  5(S)-HPETE <=> Arachidonate. Arachidonate + Oxygen <=> 5(S)-HPETE (R01595, EC 1.13.11.34). Catalysed by arachidonate 5-lipoxygenase: alox5a.
  5(S)-HPETE <=> 5(S)-HETE. 2 Glutathione + 5(S)-HPETE <=> Glutathione disulfide + 5(S)-HETE + H2O (R07034, EC 1.11.1.12). Catalysed by phospholipid-hydroperoxide glutathione peroxidase: 132829173.
  Leukotriene C4 <=> Leukotriene A4. Leukotriene A4 + Glutathione <=> Leukotriene C4 (R03059, EC 4.4.1.20). Catalysed by leukotriene-C4 synthase: ltc4s (132823287).
  3-Mercaptolactate <=> Mercaptopyruvate. 3-Mercaptolactate + NAD+ <=> Mercaptopyruvate + NADH + H+ (R03104, EC 1.1.1.27). Catalysed by L-lactate dehydrogenase: 132824394, 132824512, ldhba.
  N-Formyl-L-aspartate <=> L-Aspartate. N-Formyl-L-aspartate + H2O <=> Formate + L-Aspartate (R00526, EC 3.5.1.15). Catalysed by aspartoacylase: aspa.
  4-Trimethylammoniobutanal <=> 4-Trimethylammoniobutanoate. 4-Trimethylammoniobutanal + NAD+ + H2O <=> 4-Trimethylammoniobutanoate + NADH + H+ (R03283, EC 1.2.1.3, 1.2.1.47). Catalysed by aldehyde dehydrogenase (NAD+): 132827074, 132830201, 132830589, 132831435; aldehyde dehydrogenase family 9 member A1: aldh9a1a.1; aldehyde dehydrogenase family 7 member A1: aldh7a1.
  4-Trimethylammoniobutanoate <=> Carnitine. 4-Trimethylammoniobutanoate + 2-Oxoglutarate + Oxygen <=> Carnitine + Succinate + CO2 (R02397, EC 1.14.11.1). Catalysed by gamma-butyrobetaine dioxygenase: bbox1 (132824501).
  Pseudouridine <=> Pseudouridine 5'-phosphate. ATP + Pseudouridine <=> ADP + Pseudouridine 5'-phosphate (R03315, EC 2.7.1.83). Catalysed by pseudouridylate synthase / pseudouridine kinase: zgc:136858.
  D-myo-Inositol 1,3-bisphosphate <=> Inositol 1-phosphate. D-myo-Inositol 1,3-bisphosphate + H2O <=> Inositol 1-phosphate + Orthophosphate (R03330, EC 3.1.3.64). Catalysed by myotubularin: mtm1.
  Protein lysine <=> Procollagen 5-hydroxy-L-lysine. Protein lysine + 2-Oxoglutarate + Oxygen <=> Procollagen 5-hydroxy-L-lysine + Succinate + CO2 (R03376, EC 1.14.11.4). Catalysed by procollagen-lysine,2-oxoglutarate 5-dioxygenase 1: plod1a (132833818); procollagen-lysine,2-oxoglutarate 5-dioxygenase 2: plod2 (132821770); lysyl hydroxylase/galactosyltransferase/glucosyltransferase: plod3 (132835223).
  Procollagen 5-hydroxy-L-lysine <=> 5-(D-Galactosyloxy)-L-lysine-procollagen. UDP-alpha-D-galactose + Procollagen 5-hydroxy-L-lysine <=> UDP + 5-(D-Galactosyloxy)-L-lysine-procollagen (R03380, EC 2.4.1.50). Catalysed by collagen beta-1,O-galactosyltransferase: 132818958, cercam (132825903), colgalt1a (132835816); lysyl hydroxylase/galactosyltransferase/glucosyltransferase: plod3.
  L-Hydroxylysine <=> 5-Phosphooxy-L-lysine. GTP + L-Hydroxylysine <=> GDP + 5-Phosphooxy-L-lysine (R03378, EC 2.7.1.81). Catalysed by hydroxylysine kinase: 132834686, 132834773, 132834775, 132834825.
  5-Phosphooxy-L-lysine <=> L-2-Aminoadipate 6-semialdehyde. 5-Phosphooxy-L-lysine + H2O <=> L-2-Aminoadipate 6-semialdehyde + Ammonia + Orthophosphate (R10270, EC 4.2.3.134). Catalysed by 5-phosphonooxy-L-lysine phospho-lyase: phykpl (132823405).
  1-(1-Alkenyl)-sn-glycero-3-phosphoethanolamine <=> sn-Glycero-3-phosphoethanolamine. 1-(1-Alkenyl)-sn-glycero-3-phosphoethanolamine + H2O <=> Aldehyde + sn-Glycero-3-phosphoethanolamine (R03415, EC 3.3.2.2). Catalysed by alkenylglycerophosphocholine hydrolase: tmem86a (132824408), 132825042, 132831430, 132836992.
  N6,N6,N6-Trimethyl-L-lysine <=> (3S)-3-Hydroxy-N6,N6,N6-trimethyl-L-lysine. N6,N6,N6-Trimethyl-L-lysine + 2-Oxoglutarate + Oxygen <=> (3S)-3-Hydroxy-N6,N6,N6-trimethyl-L-lysine + Succinate + CO2 (R03451, EC 1.14.11.8). Catalysed by trimethyllysine dioxygenase: tmlhe (132820493).
  1D-myo-Inositol 3,4,5,6-tetrakisphosphate <=> 1D-myo-Inositol 1,3,4,5,6-pentakisphosphate. ATP + 1D-myo-Inositol 3,4,5,6-tetrakisphosphate <=> ADP + 1D-myo-Inositol 1,3,4,5,6-pentakisphosphate (R03479, EC 2.7.1.134). Catalysed by inositol-1,3,4-trisphosphate 5/6-kinase / inositol-tetrakisphosphate 1-kinase: itpk1a, 132836601.
  Phylloquinone <=> Vitamin K1 epoxide. Phylloquinone + Oxidized dithiothreitol + H2O <=> Vitamin K1 epoxide + Dithiothreitol (R03511, EC 1.17.4.4). Catalysed by vitamin-K-epoxide reductase (warfarin-sensitive): 132808900, vkorc1l1 (132830528).
  Vitamin K1 epoxide <=> Phylloquinol. Gla protein + Vitamin K1 epoxide + H2O <=> Gla protein precursor + Phylloquinol + CO2 + Oxygen (R05144, EC 4.1.1.90). Catalysed by vitamin K-dependent gamma-carboxylase: ggcx (132836951).
  2-Hydroxyglutarate <=> 2-Oxoglutarate. 2-Hydroxyglutarate + FAD <=> 2-Oxoglutarate + FADH2 (R03534, EC 1.1.99.2). Catalysed by 2-hydroxyglutarate dehydrogenase: l2hgdh (132817922).
  Carbamate <=> Carbamoyl phosphate. ATP + Carbamate <=> ADP + Carbamoyl phosphate (R01395, EC 6.3.5.5). Catalysed by carbamoyl-phosphate synthase / aspartate carbamoyltransferase / dihydroorotase: cad.
  L-Selenocysteine <=> L-Alanine + Hydrogen selenide. L-Selenocysteine + Reduced acceptor <=> Hydrogen selenide + L-Alanine + Acceptor (R03599, EC 4.4.1.16). Catalysed by selenocysteine lyase: scly (132821622).
  Hydrogen selenide <=> Selenophosphoric acid. ATP + Hydrogen selenide + H2O <=> AMP + Selenophosphoric acid + Orthophosphate (R03595, EC 2.7.9.3). Catalysed by selenide, water dikinase: sephs1 (132826641).
  Selenophosphoric acid <=> L-Selenocysteinyl-tRNA(Sec). O-Phosphoseryl-tRNA(Sec) + Selenophosphoric acid + H2O <=> L-Selenocysteinyl-tRNA(Sec) + 2 Orthophosphate (R08224, EC 2.9.1.2). Catalysed by O-phospho-L-seryl-tRNASec:L-selenocysteinyl-tRNA synthase: sepsecs (132815847).
  Linoleate <=> Phosphatidylcholine. Phosphatidylcholine + H2O <=> 1-Acyl-sn-glycero-3-phosphocholine + Linoleate (R07064, EC 3.1.1.4). Catalysed by secretory phospholipase A2: 132817302, pla2g12a, 132825295, 132827251, 132827412, pla2g1b, proca1, 132834965, pla2g12b; cytosolic phospholipase A2: 132818040, 132819041; calcium-independent phospholipase A2: pla2g6; HRAS-like suppressor 3: 132805498, 132814498, 132836146, 132836170, 132836171, 132836172.
  Glutaminyl-tRNA <=> L-Glutamine. ATP + L-Glutamine + tRNA(Gln) <=> AMP + Diphosphate + Glutaminyl-tRNA (R03652, EC 6.1.1.18). Catalysed by glutaminyl-tRNA synthetase: qars1 (132822206).
  L-Dopachrome <=> 5,6-Dihydroxyindole-2-carboxylate (R03673, EC 5.3.3.12). Catalysed by dopachrome tautomerase: dct (132816681).
  5,6-Dihydroxyindole-2-carboxylate <=> 5,6-Indolequinone-2-carboxylic acid. 2 5,6-Dihydroxyindole-2-carboxylate + Oxygen <=> 2 5,6-Indolequinone-2-carboxylic acid + 2 H2O (R08965, EC 1.14.18.-). Catalysed by tyrosinase-related protein 1: 132825950.
  5,6-Dihydroxyindole <=> Indole-5,6-quinone. 2 5,6-Dihydroxyindole + Oxygen <=> 2 Indole-5,6-quinone + 2 H2O (R04884, EC 1.14.18.1). Catalysed by tyrosinase: 132814808, 132814809, 132814810, tyr.
  Aminoacetone <=> Methylglyoxal. Aminoacetone + H2O + Oxygen <=> Methylglyoxal + Ammonia + Hydrogen peroxide (R02529, EC 1.4.3.21, 1.4.3.4). Catalysed by monoamine oxidase: 132820063, maoa, 132835207; primary-amine oxidase: 132830714.
  Linoleoyl-CoA <=> gamma-Linolenoyl-CoA. Linoleoyl-CoA + 2 Ferrocytochrome b5 + Oxygen + 2 H+ <=> gamma-Linolenoyl-CoA + 2 Ferricytochrome b5 + 2 H2O (R03814, EC 1.14.19.3). Catalysed by acyl-CoA 6-desaturase (Delta-6 desaturase): 132824407.
  Tryparedoxin <=> Tryparedoxin disulfide. 2'-Deoxyribonucleoside diphosphate + Tryparedoxin disulfide + H2O <=> Ribonucleoside diphosphate + Tryparedoxin (R08363, EC 1.17.4.1). Catalysed by ribonucleoside-diphosphate reductase subunit M1: rrm1; ribonucleoside-diphosphate reductase subunit M2: 132807804, rrm2l.
  Protein lysine <=> Protein N6-methyl-L-lysine. Protein lysine + S-Adenosyl-L-methionine <=> Protein N6-methyl-L-lysine + S-Adenosyl-L-homocysteine (R03875, EC 2.1.1.354, 2.1.1.355, 2.1.1.356, 2.1.1.357, 2.1.1.359, 2.1.1.360, 2.1.1.361, 2.1.1.364, 2.1.1.367, 2.1.1.370, 2.1.1.371, 2.1.1.60). Catalysed by [histone H3]-lysine9 N-methyltransferase (ecotropic virus integration site 1 protein): mecom (132821741), 132821742; [histone H3]-lysine4 N-trimethyltransferase ASH1L: ash1l (132805626); [histone H3]-lysine4 N-trimethyltransferase MLL1: kmt2a (132829694); [histone H3]-lysine4 N-trimethyltransferase MLL2: kmt2d (132805781); [histone H3]-lysine4 N-trimethyltransferase MLL3: kmt2ca (132815844); [histone H3]-lysine4 N-trimethyltransferase MLL5: kmt2e (132826706); [histone H3]-lysine9 N-trimethyltransferase SUV39H: 132826634; [histone H3]-lysine9 N-trimethyltransferase EHMT: 132825820, 132832838; [histone H3]-lysine4 N-trimethyltransferase SETD1: setd1ba (132827128); [histone H3]-lysine36 N-trimethyltransferase: setd2 (132815050); [histone H3]-lysine36 N-dimethyltransferase NSD2: nsd2 (132828851); [histone H3]-lysine4 N-dimethyltransferase / [histone H3]-lysine27 N-dimethyltransferase: nsd3 (132837021); [histone H3]-lysine4/36 N-trimethyltransferase SMYD: smyd2a (132819409), smyd3 (132819664), 132825231; [histone H3]-lysine79 N-trimethyltransferase: dot1l (132828878); [histone H4]-lysine20 N-methyltransferase SETD8: 132827003; [histone H3]-lysine27 N-trimethyltransferase EZH2: ezh2 (132815737); [histone H3]-lysine4 N-methyltransferase: setd7 (132833222); [histone H3]-lysine9 N-trimethyltransferase PRDM2: prdm2b (132833797); [histone H3]-lysine36 N-dimethyltransferase SETMAR: setmar (132822389); [histone H3]-lysine4 N-trimethyltransferase MLL4: 132808782; [histone H3]-lysine36 N-dimethyltransferase NSD1: nsd1a (132823306); [histone H3]-lysine27 N-trimethyltransferase EZH1: ezh1 (132830997); [histone H3]-lysine9 N-trimethyltransferase SETDB2: setdb2 (132820970); calmodulin-lysine N-methyltransferase: camkmt (132819713); [histone H4]-lysine20 N-methyltransferase PRDM6: prdm6 (132827953); [histone H3]-lysine4 N-trimethyltransferase PRDM7/9: 132824358, 132824511, 132833994; [histone H3]-lysine9 N-methyltransferase: prdm16 (132833788).
  Protein N6-methyl-L-lysine <=> Protein N6,N6-dimethyl-L-lysine. S-Adenosyl-L-methionine + Protein N6-methyl-L-lysine <=> S-Adenosyl-L-homocysteine + Protein N6,N6-dimethyl-L-lysine (R04866, EC 2.1.1.354, 2.1.1.355, 2.1.1.356, 2.1.1.357, 2.1.1.359, 2.1.1.360, 2.1.1.362, 2.1.1.370, 2.1.1.371, 2.1.1.60). Catalysed by [histone H3]-lysine4 N-trimethyltransferase ASH1L: ash1l; [histone H3]-lysine4 N-trimethyltransferase MLL1: kmt2a; [histone H3]-lysine4 N-trimethyltransferase MLL2: kmt2d; [histone H3]-lysine4 N-trimethyltransferase MLL3: kmt2ca; [histone H3]-lysine4 N-trimethyltransferase MLL5: kmt2e; [histone H3]-lysine9 N-trimethyltransferase SUV39H: 132826634; [histone H3]-lysine9 N-trimethyltransferase EHMT: 132825820, 132832838; [histone H3]-lysine4 N-trimethyltransferase SETD1: setd1ba; [histone H3]-lysine36 N-trimethyltransferase: setd2; [histone H3]-lysine36 N-dimethyltransferase NSD2: nsd2; [histone H3]-lysine4 N-dimethyltransferase / [histone H3]-lysine27 N-dimethyltransferase: nsd3; [histone H3]-lysine4/36 N-trimethyltransferase SMYD: smyd2a, smyd3, 132825231; [histone H3]-lysine79 N-trimethyltransferase: dot1l; [histone H4]-N-methyl-L-lysine20 N-methyltransferase: kmt5b (132824425), 132831255; [histone H3]-lysine27 N-trimethyltransferase EZH2: ezh2; [histone H3]-lysine9 N-trimethyltransferase PRDM2: prdm2b; [histone H3]-lysine36 N-dimethyltransferase SETMAR: setmar; [histone H3]-lysine4 N-trimethyltransferase MLL4: 132808782; [histone H3]-lysine36 N-dimethyltransferase NSD1: nsd1a; [histone H3]-lysine27 N-trimethyltransferase EZH1: ezh1; [histone H3]-lysine9 N-trimethyltransferase SETDB2: setdb2; calmodulin-lysine N-methyltransferase: camkmt; [histone H3]-lysine4 N-trimethyltransferase PRDM7/9: 132824358, 132824511, 132833994.
  Protein N6,N6-dimethyl-L-lysine <=> Protein N6,N6,N6-trimethyl-L-lysine. S-Adenosyl-L-methionine + Protein N6,N6-dimethyl-L-lysine <=> S-Adenosyl-L-homocysteine + Protein N6,N6,N6-trimethyl-L-lysine (R04867, EC 2.1.1.354, 2.1.1.355, 2.1.1.356, 2.1.1.359, 2.1.1.360, 2.1.1.366, 2.1.1.60). Catalysed by [histone H3]-lysine4 N-trimethyltransferase ASH1L: ash1l; [histone H3]-lysine4 N-trimethyltransferase MLL1: kmt2a; [histone H3]-lysine4 N-trimethyltransferase MLL2: kmt2d; [histone H3]-lysine4 N-trimethyltransferase MLL3: kmt2ca; [histone H3]-lysine4 N-trimethyltransferase MLL5: kmt2e; [histone H3]-lysine9 N-trimethyltransferase SUV39H: 132826634; [histone H3]-lysine9 N-trimethyltransferase EHMT: 132825820, 132832838; [histone H3]-N6,N6-dimethyl-lysine9 N-methyltransferase: setdb1b (132805644); [histone H3]-lysine4 N-trimethyltransferase SETD1: setd1ba; [histone H3]-lysine36 N-trimethyltransferase: setd2; [histone H3]-lysine36 N-dimethyltransferase NSD2: nsd2; [histone H3]-lysine4 N-dimethyltransferase / [histone H3]-lysine27 N-dimethyltransferase: nsd3; [histone H3]-lysine4/36 N-trimethyltransferase SMYD: smyd2a, smyd3, 132825231; [histone H3]-lysine79 N-trimethyltransferase: dot1l; [histone H3]-lysine27 N-trimethyltransferase EZH2: ezh2; [histone H3]-lysine9 N-trimethyltransferase PRDM2: prdm2b; [histone H3]-lysine4 N-trimethyltransferase MLL4: 132808782; [histone H3]-lysine36 N-dimethyltransferase NSD1: nsd1a; [histone H3]-lysine27 N-trimethyltransferase EZH1: ezh1; [histone H3]-lysine9 N-trimethyltransferase SETDB2: setdb2; calmodulin-lysine N-methyltransferase: camkmt; [histone H3]-lysine4 N-trimethyltransferase PRDM7/9: 132824358, 132824511, 132833994.
  Glutaminyl-tRNA <=> L-Glutamyl-tRNA(Gln). Glutaminyl-tRNA + L-Glutamate + Orthophosphate + ADP <=> L-Glutamyl-tRNA(Gln) + L-Glutamine + ATP + H2O (R03905, EC 6.3.5.7). Catalysed by aspartyl-tRNA(Asn)/glutamyl-tRNA(Gln) amidotransferase subunit A: qrsl1 (132836970); aspartyl-tRNA(Asn)/glutamyl-tRNA(Gln) amidotransferase subunit B: gatb (132817188); aspartyl-tRNA(Asn)/glutamyl-tRNA(Gln) amidotransferase subunit C: 132820519, 132827471.
  Chondroitin <=> Dermatan (R04104, EC 5.1.3.19). Catalysed by chondroitin-glucuronate 5-epimerase: 132815106, dse (132832514).
  3-Hydroxyisovaleryl-CoA <=> 3-Methylcrotonyl-CoA. 3-Hydroxyisovaleryl-CoA <=> 3-Methylcrotonyl-CoA + H2O (R04137, EC 4.2.1.17). Catalysed by enoyl-CoA hydratase: echs1; enoyl-CoA hydratase / long-chain 3-hydroxyacyl-CoA dehydrogenase: 132835039.
  2-Acyl-1-alkyl-sn-glycero-3-phosphate <=> 1-Alkyl-2-acylglycerol. 2-Acyl-1-alkyl-sn-glycero-3-phosphate + H2O <=> 1-Alkyl-2-acylglycerol + Orthophosphate (R04162, EC 3.1.3.4). Catalysed by phospholipid phosphatase: plpp1a, plpp3, 132829026, 132835921.
  Globoside <=> alpha-D-Galactosyl-(1->4)-beta-D-galactosyl-(1->4)-beta-D-glucosyl-(1<->1)-ceramide. alpha-D-Galactosyl-(1->4)-beta-D-galactosyl-(1->4)-beta-D-glucosyl-(1<->1)-ceramide + N-Acetyl-D-galactosamine <=> Globoside + H2O (R04184, EC 3.2.1.52). Catalysed by hexosaminidase: hexb.
  alpha-D-Galactosyl-(1->4)-beta-D-galactosyl-(1->4)-beta-D-glucosyl-(1<->1)-ceramide <=> Lactosylceramide. alpha-D-Galactosyl-(1->4)-beta-D-galactosyl-(1->4)-beta-D-glucosyl-(1<->1)-ceramide + H2O <=> D-Galactose + Lactosylceramide (R03618, EC 3.2.1.22). Catalysed by alpha-galactosidase: gla.
  (2S,3S)-3-Hydroxy-2-methylbutanoyl-CoA <=> 2-Methylacetoacetyl-CoA. (2S,3S)-3-Hydroxy-2-methylbutanoyl-CoA + NAD+ <=> 2-Methylacetoacetyl-CoA + NADH + H+ (R04203, EC 1.1.1.178, 1.1.1.35). Catalysed by 3-hydroxyacyl-CoA dehydrogenase: hadh; 3-hydroxyacyl-CoA dehydrogenase / 3-hydroxy-2-methylbutyryl-CoA dehydrogenase: hsd17b10 (132809036).
  (2S,3S)-3-Hydroxy-2-methylbutanoyl-CoA <=> 2-Methylbut-2-enoyl-CoA. (2S,3S)-3-Hydroxy-2-methylbutanoyl-CoA <=> 2-Methylbut-2-enoyl-CoA + H2O (R04204, EC 4.2.1.17). Catalysed by enoyl-CoA hydratase: echs1; enoyl-CoA hydratase / long-chain 3-hydroxyacyl-CoA dehydrogenase: 132835039.
  2-Methylbut-2-enoyl-CoA <=> (S)-2-Methylbutanoyl-CoA. (S)-2-Methylbutanoyl-CoA + Acceptor <=> 2-Methylbut-2-enoyl-CoA + Reduced acceptor (R03172, EC 1.3.8.1, 1.3.8.5, 1.3.8.7). Catalysed by butyryl-CoA dehydrogenase: acads; acyl-CoA dehydrogenase: acadm; short-chain 2-methylacyl-CoA dehydrogenase: acadsb.
  2-Aminoethylphosphonate <=> CMP-2-aminoethylphosphonate. CTP + 2-Aminoethylphosphonate <=> Diphosphate + CMP-2-aminoethylphosphonate (R04247, EC 2.7.7.14). Catalysed by ethanolamine-phosphate cytidylyltransferase: pcyt2.
  CMP-2-aminoethylphosphonate <=> Diacylglyceryl-2-aminoethylphosphonate. CMP-2-aminoethylphosphonate + 1,2-Diacyl-sn-glycerol <=> CMP + Diacylglyceryl-2-aminoethylphosphonate (R04920, EC 2.7.8.1). Catalysed by ethanolaminephosphotransferase: selenoi; choline/ethanolamine phosphotransferase: 132828475.
  trans-3-Hydroxy-L-proline <=> 1-Pyrroline-2-carboxylate. trans-3-Hydroxy-L-proline <=> 1-Pyrroline-2-carboxylate + H2O (R04374, EC 4.2.1.77). Catalysed by trans-L-3-hydroxyproline dehydratase: 132817885.
  O-1-Alk-1-enyl-2-acyl-sn-glycero-3-phosphoethanolamine <=> 1-Alkyl-2-acylglycerophosphoethanolamine. 1-Alkyl-2-acylglycerophosphoethanolamine + 2 Ferrocytochrome b5 + Oxygen + 2 H+ <=> O-1-Alk-1-enyl-2-acyl-sn-glycero-3-phosphoethanolamine + 2 Ferricytochrome b5 + 2 H2O (R04571, EC 1.14.19.77). Catalysed by plasmanylethanolamine desaturase: 132822916, peds1a (132823719).
  O-1-Alk-1-enyl-2-acyl-sn-glycero-3-phosphoethanolamine <=> 1-Alkenyl-2-acylglycerol. O-1-Alk-1-enyl-2-acyl-sn-glycero-3-phosphoethanolamine + CMP <=> 1-Alkenyl-2-acylglycerol + CDP-ethanolamine (R07384, EC 2.7.8.1). Catalysed by ethanolaminephosphotransferase: selenoi; choline/ethanolamine phosphotransferase: 132828475.
  O-1-Alk-1-enyl-2-acyl-sn-glycero-3-phosphoethanolamine <=> 2-Acyl-1-(1-alkenyl)-sn-glycero-3-phosphate. O-1-Alk-1-enyl-2-acyl-sn-glycero-3-phosphoethanolamine + H2O <=> 2-Acyl-1-(1-alkenyl)-sn-glycero-3-phosphate + Ethanolamine (R07385, EC 3.1.4.4). Catalysed by phospholipase D1/2: 132821808, 132835295; phospholipase D3/4: 132817927, pld7, pld3.
  Phosphatidylinositol-3,4,5-trisphosphate <=> 1-Phosphatidyl-D-myo-inositol 4,5-bisphosphate. Phosphatidylinositol-3,4,5-trisphosphate + H2O <=> 1-Phosphatidyl-D-myo-inositol 4,5-bisphosphate + Orthophosphate (R04513, EC 3.1.3.67). Catalysed by phosphatidylinositol-3,4,5-trisphosphate 3-phosphatase and dual-specificity protein phosphatase PTEN: ptenb.
  Phosphatidylinositol-3,4,5-trisphosphate <=> 1-Phosphatidyl-D-myo-inositol 4,5-bisphosphate. ATP + 1-Phosphatidyl-D-myo-inositol 4,5-bisphosphate <=> ADP + Phosphatidylinositol-3,4,5-trisphosphate (R04545, EC 2.7.1.153). Catalysed by phosphatidylinositol-4,5-bisphosphate 3-kinase catalytic subunit alpha/beta/delta: pik3cb (132821912), pik3cd (132833826), 132835344; phosphatidylinositol-4,5-bisphosphate 3-kinase catalytic subunit gamma: si:rp71-17i16.5 (132822218), pik3cg (132827688).
  D-Galactosyl-N-acetyl-D-galactosaminyl-(N-acetylneuraminyl)-D-galactosyl-D-glucosylceramide <=> N-Acetyl-D-galactosaminyl-(N-acetylneuraminyl)-D-galactosyl-D-glucosylceramide. D-Galactosyl-N-acetyl-D-galactosaminyl-(N-acetylneuraminyl)-D-galactosyl-D-glucosylceramide + H2O <=> N-Acetyl-D-galactosaminyl-(N-acetylneuraminyl)-D-galactosyl-D-glucosylceramide + D-Galactose (R04633, EC 3.2.1.23). Catalysed by beta-galactosidase: glb1.
  N-Acetyl-D-galactosaminyl-(N-acetylneuraminyl)-D-galactosyl-D-glucosylceramide <=> GM3. N-Acetyl-D-galactosaminyl-(N-acetylneuraminyl)-D-galactosyl-D-glucosylceramide + H2O <=> GM3 + N-Acetyl-D-galactosamine (R04586, EC 3.2.1.52). Catalysed by hexosaminidase: hexb.
  GM3 <=> Lactosylceramide. Lactosylceramide + N-Acetylneuraminate <=> GM3 + H2O (R03491, EC 3.2.1.18). Catalysed by sialidase-1: neu1; sialidase-2/3/4: 132816583, neu4, 132829265, 132829281.
  17alpha,21-Dihydroxy-5beta-pregnane-3,11,20-trione <=> Cortisone. 17alpha,21-Dihydroxy-5beta-pregnane-3,11,20-trione + NADP+ <=> Cortisone + NADPH + H+ (R02893, EC 1.3.1.3). Catalysed by 3-oxo-5-beta-steroid 4-dehydrogenase: 132825024.
  Dihydrocortisol <=> Cortisol. Dihydrocortisol + NADP+ <=> Cortisol + NADPH + H+ (R02841, EC 1.3.1.3). Catalysed by 3-oxo-5-beta-steroid 4-dehydrogenase: 132825024.
  21-Deoxycortisol <=> 11beta-Hydroxyprogesterone. 21-Deoxycortisol + [Oxidized NADPH---hemoprotein reductase] + H2O <=> 11beta-Hydroxyprogesterone + [Reduced NADPH---hemoprotein reductase] + Oxygen (R04852, EC 1.14.14.19). Catalysed by steroid 17alpha-monooxygenase / 17alpha-hydroxyprogesterone deacetylase: cyp17a1.
  5-Hydroxyindoleacetaldehyde <=> 5-Hydroxyindoleacetate. 5-Hydroxyindoleacetaldehyde + NAD+ + H2O <=> 5-Hydroxyindoleacetate + H+ + NADH (R04903, EC 1.2.1.3). Catalysed by aldehyde dehydrogenase (NAD+): 132827074, 132830201, 132830589, 132831435; aldehyde dehydrogenase family 9 member A1: aldh9a1a.1; aldehyde dehydrogenase family 7 member A1: aldh7a1.
  5-Hydroxyindoleacetaldehyde <=> 5-Hydroxyindoleacetate. 5-Hydroxyindoleacetaldehyde + Oxygen + H2O <=> 5-Hydroxyindoleacetate + Hydrogen peroxide (R04904, EC 1.2.3.1). Catalysed by aldehyde oxidase: 132817668.
  5-Hydroxykynurenamine <=> 4,6-Dihydroxyquinoline. 5-Hydroxykynurenamine + H2O + Oxygen <=> 4,6-Dihydroxyquinoline + Ammonia + Hydrogen peroxide + H2O (R04908, EC 1.4.3.4). Catalysed by monoamine oxidase: 132820063, maoa, 132835207.
  5-Hydroxykynurenamine <=> 5-Hydroxykynurenine. 5-Hydroxykynurenamine + CO2 <=> 5-Hydroxykynurenine (R04909, EC 4.1.1.28). Catalysed by aromatic-L-amino-acid/L-tryptophan decarboxylase: ddc.
  Se-Methyl-L-selenocysteine <=> Methaneselenol. Se-Methyl-L-selenocysteine + H2O <=> Pyruvate + Ammonia + Methaneselenol (R09366, EC 4.4.1.1, 4.4.1.13). Catalysed by kynurenine---oxoglutarate transaminase / cysteine-S-conjugate beta-lyase / glutamine---phenylpyruvate transaminase: 132818842, 132825887; cystathionine gamma-lyase: 132819072, 132832116.
  L-Selenocystathionine <=> Selenohomocysteine. L-Selenocystathionine + H2O <=> Selenohomocysteine + Ammonia + Pyruvate (R04941, EC 4.4.1.13). Catalysed by kynurenine---oxoglutarate transaminase / cysteine-S-conjugate beta-lyase / glutamine---phenylpyruvate transaminase: 132818842, 132825887.
